ecModel (SysBioChalmers/EnzymeConstrained_humanModels): Cholesterol metabolism
Organism: Homo sapiens
15 reactions and 10 genes.

- acetoacetyl-CoA [cytosol] + acetyl-CoA [cytosol] + H2O [cytosol] + 0.0066613 prot_Q01581 [extracellular] → CoA [cytosol] + HMG-CoA [cytosol]. (No1), encoded by HMGCS1.
- (R)-5-diphosphomevalonate [cytosol] + ATP [cytosol] + 6.1728e-05 prot_P53602 [extracellular] → ADP [cytosol] + CO2 [cytosol] + isopentenyl-pPP [cytosol] + Pi [cytosol]. (No1), encoded by MVD.
- dimethylallyl-PP + isopentenyl-pPP → pmet_HMR_1457 in the cytosol. (arm), encoded by GGPS1 or FDPS.
- 2.8935e-08 prot_O95749 [extracellular] + pmet_HMR_1457 [cytosol] → geranyl-PP [cytosol] + PPi [cytosol]. (No1), encoded by GGPS1.
- geranyl-PP + isopentenyl-pPP → pmet_HMR_1460 in the cytosol. (arm), encoded by GGPS1 or FDPS.
- 2.8935e-08 prot_O95749 [extracellular] + pmet_HMR_1460 [cytosol] → farnesyl-PP [cytosol] + PPi [cytosol]. (No1), encoded by GGPS1.
- 0.00024428 prot_P14324 [extracellular] + pmet_HMR_1460 [cytosol] → farnesyl-PP [cytosol] + PPi [cytosol]. (No2), encoded by FDPS.
- 0.00024428 prot_P14324 [extracellular] + pmet_HMR_1457 [cytosol] → geranyl-PP [cytosol] + PPi [cytosol]. (No2), encoded by FDPS.
- H+ [cytosol] + NADH [cytosol] + O2 [cytosol] + provitamin D3 [cytosol] + 0.0038052 prot_Q02318 [extracellular] → 27alpha-hydroxy-7-dehydrocholesterol [cytosol] + H2O [cytosol] + NAD+ [cytosol]. (No1), encoded by CYP27A1.
- H+ [cytosol] + NADPH [cytosol] + zymosterol [cytosol] + 0.0016244 prot_Q15392 [extracellular] → cholestenol [cytosol] + NADP+ [cytosol]. (No1), encoded by DHCR24.
- HMG-CoA [mitochondria] + 0.0021872 prot_P35914 [extracellular] → acetoacetate [mitochondria] + acetyl-CoA [mitochondria]. (No1), encoded by HMGCL.
- acetoacetate [mitochondria] + ATP [mitochondria] + CoA [mitochondria] + 6.3371e-05 prot_Q86V21 [extracellular] → acetoacetyl-CoA [mitochondria] + AMP [mitochondria] + PPi [mitochondria]. (No1), encoded by AACS.
- 2 H+ [peroxisome] + HMG-CoA [peroxisome] + 2 NADPH [peroxisome] + 0.012077 prot_P04035 [extracellular] → (R)-mevalonate [peroxisome] + CoA [peroxisome] + 2 NADP+ [peroxisome]. (No1), encoded by HMGCR.
- acetoacetyl-CoA [peroxisome] + CoA [peroxisome] + 9.4162e-06 prot_Q9BWD1 [extracellular] → 2 acetyl-CoA [peroxisome]. (No1), encoded by ACAT2.
- 2 acetyl-CoA [peroxisome] + 3.0864e-07 prot_Q9BWD1 [extracellular] → acetoacetyl-CoA [peroxisome] + CoA [peroxisome]. (reversible) (No1), encoded by ACAT2.

Genes: HMGCS1, MVD, GGPS1, FDPS, CYP27A1, DHCR24, AACS, HMGCL, ACAT2, HMGCR